One subsystem of AGORA2 Shigella flexneri K 218, a genome-scale metabolic model of Shigella flexneri K 218, version 2.01: 10 reactions and 13 genes.

reaction | equation | compartment | EC | gene rule | PMID
Acetyl Coenzyme A C-Acetyltransferase | 2 Acetyl-CoA <-> Acetoacetyl-CoA + CoA | cytosol | 2.3.1.9 | (SFK218_RS16815 or SFK218_RS23360) or (SFK218_RS23360 or SFK218_RS19360 or SFK218_RS16815) | -
anthranilate synthase | chorismate + L-glutamine -> anthranilate + L-glutamate + H+ + Pyruvate | cytosol | 4.1.3.27 | 766146.3.2040_2_5.peg or 766146.3.2041_1.peg | -
anthranilate phosphoribosyltransferase | anthranilate + 5-Phospho-alpha-D-ribose 1-diphosphate -> Diphosphate + N-(5-Phospho-D-ribosyl)anthranilate | cytosol | 2.4.2.18 | 766146.3.2040_2_5.peg | -
phosphoribosylanthranilate isomerase | N-(5-Phospho-D-ribosyl)anthranilate <-> 1-(2-Carboxyphenylamino)-1-deoxy-D-ribulose 5-phosphate | cytosol | 5.3.1.24 | 766146.3.2039_9_6.peg | -
indole-3-glycerol-phosphate synthase | 1-(2-Carboxyphenylamino)-1-deoxy-D-ribulose 5-phosphate + H+ -> C-(3-Indolyl)-glycerol 3-phosphate + CO2 + H2O | cytosol | 4.1.1.48 | 766146.3.2039_9_6.peg | -
tryptophan synthase (indoleglycerol phosphate) | C-(3-Indolyl)-glycerol 3-phosphate + L-serine -> Glyceraldehyde 3-phosphate + H2O + L-tryptophan | cytosol | 4.2.1.20 | 766146.3.2037_10.peg or 766146.3.2038_11.peg | -
(1S,2R)-1-C-(indol-3-yl)glycerol 3-phosphate | C-(3-Indolyl)-glycerol 3-phosphate <-> Glyceraldehyde 3-phosphate + Indole | cytosol | 4.2.1.20 | SFK218_RS10040 and SFK218_RS10035 | -
tryptophan synthase (indole) | Indole + L-serine -> H2O + L-tryptophan | cytosol | 4.2.1.122, 4.2.1.20 | SFK218_RS10040 and SFK218_RS10035 | -
Tryptophanase (L-tryptophan) irreversible | H2O + L-tryptophan -> Indole + Ammonium + Pyruvate | cytosol | - | SFK218_RS24500 | -
anthranilate synthase 2 | chorismate + Ammonium -> anthranilate + H2O + H+ + Pyruvate | cytosol | 4.1.3.27 | SFK218_RS10050 and SFK218_RS10055 | -

Subsystem: Tryptophan metabolism